One subsystem of EMBL GEMs Lactobacillus antri DSM 16041, a genome-scale metabolic model of Lactobacillus antri DSM 16041: 4 reactions.
The model file names no subsystems; reactions are grouped by the subsystem or pathway that their identifiers have in BiGG, VMH, KEGG or MetaCyc, so a group may be only a fragment of its pathway.

1. FAO10
   ATP + 9 CoA + 7 FAD + 8 H2O + 8 NAD+ + Octadecenoate (n-C18:1) => 9 Acetyl-CoA + AMP + 7 FADH2 + 8 H+ + 8 NADH + Diphosphate  (cytosol)

2. FAO11
   ATP + 8 CoA + 6 FAD + 7 H2O + Hexadecenoate (n-C16:1) + 7 NAD+ => 8 Acetyl-CoA + AMP + 6 FADH2 + 7 H+ + 7 NADH + Diphosphate  (cytosol)

3. Fatty acid oxidation (octadecanoate)
   ATP + 9 CoA + 8 FAD + 8 H2O + 8 NAD+ + Octadecanoate (n-C18:0) => 9 Acetyl-CoA + AMP + 8 FADH2 + 8 H+ + 8 NADH + Diphosphate  (cytosol)

4. FAS200
   3 H+ + Malonyl-CoA + 2 NADPH + Octadecanoate (n-C18:0) => CO2 + CoA + H2O + 2 NADP+ + Arachidic acid  (cytosol)

Subsystem: Fatty Acid Metabolism